Organism: Bos taurus
Category: Metabolic
Propagated by homology from PW042858

Summary:
A triglyceride (TG, triacylglycerol, TAG, or triacylglyceride) is an ester derived from glycerol and three fatty acids. Triglycerides are the main constituents of body fat in humans and other animals, as well as vegetable fat. They are also present in the blood to enable the bidirectional transference of adipose fat and blood glucose from the liver, and are a major component of human skin oils. (Wikipedia) De novo biosynthesis of triglycerides is also known as the phosphatidic acid pathway, and it is mainly associated with the liver and adipose tissue. All membrane-localized enzymes are coloured dark green in the image. First, dihydroxyacetone phosphate (or glycerone phosphate) from glycolysis is used by the cytosolic enzyme glycerol-3-phosphate dehydrogenase [NAD(+)] to synthesize sn-glycerol 3-phosphate. Second, the mitochondrial outer membrane enzyme glycerol-3-phosphate acyltransferase esterifies an acyl-group to the sn-1 position of sn-glycerol 3-phosphate to form 1-acyl-sn-glycerol 3-phosphate (lysophosphatidic acid or LPA). The next three steps are localized to the endoplasmic reticulum membrane. The enzyme 1-acyl-sn-glycerol-3-phosphate acyltransferase converts LPA into phosphatidic acid (1,2-diacyl-sn-glycerol 3-phosphate) by esterifying an acyl-group to the sn-2 position of the glycerol backbone. Next, magnesium-dependent phosphatidate phosphatase catalyzes the conversion of phosphatidic acid into diacylglycerol. Last, the enzyme diacylglycerol O-acyltransferase synthesizes triacylglycerol from diacylglycerol and a fatty acyl-CoA.

Proteins:
Glycerol-3-phosphate dehydrogenase [NAD(+)], cytoplasmic (GPD1, Q5EA88)

Metabolites:
Coenzyme A; DG(i-22:0/8:0/0:0); Dihydroxyacetone phosphate; Glycerol 3-phosphate; Hydrogen Ion; Isodocosanoyl-CoA; Isoheneicosanoyl-CoA; LysoPA(i-22:0/0:0); NAD; NADH; Octanoyl-CoA; PA(i-22:0/8:0); Phosphate; TG(i-22:0/8:0/i-21:0); Water

Reactions among these elements:
1. Dihydroxyacetone phosphate + NADH => Glycerol 3-phosphate + NAD; catalyst: Glycerol-3-phosphate dehydrogenase [NAD(+)], cytoplasmic (GPD1)
2. Isodocosanoyl-CoA + Glycerol 3-phosphate => Coenzyme A + LysoPA(i-22:0/0:0); catalyst: Glycerol-3-phosphate acyltransferase (GNPAT)
3. LysoPA(i-22:0/0:0) + Octanoyl-CoA => Coenzyme A + PA(i-22:0/8:0); catalyst: 1-Acyl-sn-glycerol-3-phosphate acyltransferase
4. PA(i-22:0/8:0) + Water => DG(i-22:0/8:0/0:0) + Phosphate; catalyst: Phosphatidate phosphatase
5. DG(i-22:0/8:0/0:0) + Isoheneicosanoyl-CoA => TG(i-22:0/8:0/i-21:0) + Coenzyme A; catalyst: Diacylglycerol O-acyltransferase

Pathway: De Novo Triacylglycerol Biosynthesis TG(i-22:0/8:0/i-21:0) (PW166978)